One subsystem of AGORA2 Clostridioides difficile M120, a genome-scale metabolic model of Clostridioides difficile M120, version 2.01: 17 reactions and 1 gene.

reaction | equation | compartment | EC | gene rule | PMID
S-adenosylmethione:2-demthylmenaquinone methyltransferase (menaquinone 8) | 2-Demethylmenaquinone 8 + S-Adenosyl-L-methionine <=> S-Adenosyl-L-homocysteine + H+ + Menaquinone 8 | cytosol | - | - | -
Chorismate dehydratase | chorismate => 3-[(1-Carboxyvinyl)oxy]benzoate + H2O | cytosol | - | - | -
Aminodeoxyfutalosine synthase | 3-[(1-Carboxyvinyl)oxy]benzoate + S-Adenosyl-L-methionine + H2O => 6-Amino-6-deoxyfutalosine + Bicarbonate + L-methionine | cytosol | - | - | -
Aminodeoxyfutalosine nucleosidase | 6-Amino-6-deoxyfutalosine + H2O => Adenine + Dehypoxanthine futalosinate + H+ | cytosol | - | - | -
Dehypoxanthine futalosine:S-adenosyl-L-methionine oxidoreductase (cyclizing) | S-Adenosyl-L-methionine + Dehypoxanthine futalosinate => Cyclic dehypoxanthine futalosine + 5-Deoxyadenosine + H+ + L-methionine | cytosol | - | - | -
1,4-dihydroxy-6-naphthoate synthase (predicted reaction) | Cyclic dehypoxanthine futalosine => 1,4-dihydroxy-6-naphthoate + D-Glyceraldehyde | cytosol | - | - | -
1,4-dihydroxy-6-naphthoate octaprenyltransferase (predicted reaction) | 1,4-dihydroxy-6-naphthoate + H+ + all-trans-Octaprenyl diphosphate => 2-Demethylmenaquinol 8 + CO2 + Diphosphate | cytosol | - | - | -
S-adenosylmethione:2-demthylmenaquinole methyltransferase (menaquinone 8) | 2-Demethylmenaquinol 8 + S-Adenosyl-L-methionine => S-Adenosyl-L-homocysteine + H+ + Menaquinol 8 | cytosol | 2.1.1.163 | - | -
Chorismate pyruvate lyase | chorismate => 4-hydroxybenzoate + Pyruvate | cytosol | 4.1.3.40 | - | -
Hydroxybenzoate octaprenyltransferase | 4-hydroxybenzoate + all-trans-Octaprenyl diphosphate => 3-Octaprenyl-4-hydroxybenzoate + Diphosphate | cytosol | 2.5.1.39 | - | -
Octaprenyl-hydroxybenzoate decarboxylase | 3-Octaprenyl-4-hydroxybenzoate + H+ => 2-Octaprenylphenol + CO2 | cytosol | 4.1.1.- | WP_003416436.1 | -
2-Octaprenylphenol hydroxylase (anaerobic) | 2-Octaprenylphenol + 2 ATP + 3 H2O + NAD+ => 2-Octaprenyl-6-hydroxyphenol + 2 ADP + 3 H+ + NADH + 2 phosphate | cytosol | - | - | -
2-octaprenyl-6-hydroxyphenol methylase | 2-Octaprenyl-6-hydroxyphenol + S-Adenosyl-L-methionine => 2-Octaprenyl-6-methoxyphenol + S-Adenosyl-L-homocysteine + H+ | cytosol | 2.1.1.222, 2.1.1.64 | - | -
2-octaprenyl-6-methoxyphenol hydroxylase (anaerobic) | 2-Octaprenyl-6-methoxyphenol + 2 ATP + 3 H2O + NAD+ => 2-Octaprenyl-6-methoxy-1,4-benzoquinol + 2 ADP + 3 H+ + NADH + 2 phosphate | cytosol | 1.14.13.- | - | -
2-Octaprenyl-6-methoxy-benzoquinol methylase | 2-Octaprenyl-6-methoxy-1,4-benzoquinol + S-Adenosyl-L-methionine => 2-Octaprenyl-3-methyl-6-methoxy- 1,4-benzoquinol + S-Adenosyl-L-homocysteine + H+ | cytosol | 2.1.1.201 | - | -
2-Octaprenyl-3-methyl-6-methoxy-1,4-benzoquinol hydroxylase (anaerobic) | 2-Octaprenyl-3-methyl-6-methoxy- 1,4-benzoquinol + 2 ATP + 3 H2O + NAD+ => 2-Octaprenyl-3-methyl-5-hydroxy-6-methoxy-1,4-benzoquinol + 2 ADP + 3 H+ + NADH + 2 phosphate | cytosol | 1.14.13.- | - | -
3-Dimethylubiquinonol 3-methyltransferase | 2-Octaprenyl-3-methyl-5-hydroxy-6-methoxy-1,4-benzoquinol + S-Adenosyl-L-methionine => S-Adenosyl-L-homocysteine + H+ + Ubiquinol-8 | cytosol | 2.1.1.64 | - | -

Subsystem: Ubiquinone and other terpenoid-quinone biosynthesis